AGORA2 Escherichia coli DH1: Sphingolipid metabolism
Organism: Escherichia coli DH1
9 reactions and 6 genes.

reaction | equation | compartment | EC | gene rule | PMID
N-Acetyl-D-galactosaminyl-(N-acetylneuraminyl)-D-galactosyl-D-glucosylceramide Hydrolase | N-Acetyl-D-galactosaminyl-1,4-beta-N-acetylneuraminyl-2,3-alpha-D- galactosyl-1,4-beta-D-glucosylceramide + H2O ⇌ N-acetylneuraminate + GA2 | cytosol | - | WP_000871504.1 | -
(N-Acetylneuraminyl)-D-galactosyl-D-glucosylceramide hydrolase | beta-D-Galactosyl-1,4-beta-D-glucosylceramide + N-acetylneuraminate ⇌ alpha-N-acetylneuraminosyl-(2->3)-beta-D-galactosyl-(1->4)-beta-D-glucosylceramide(1-) + H2O | cytosol | - | WP_000871504.1 | -
beta-D-Galactosyl-1,4-beta-D-glucosylceramide galactohydrolase | beta-D-Galactosyl-1,4-beta-D-glucosylceramide + H2O ⇌ D-Galactose + D-glucosyl-N-acylsphingosine | cytosol | - | ECDH1ME8569_RS01775 or WP_000177906.1 | -
beta-D-Galactosyl-1,4-beta-D-glucosylceramide galactohydrolase | beta-D-Galactosyl-1,4-beta-D-glucosylceramide + H2O ⇌ beta D-Galactose + D-glucosyl-N-acylsphingosine | cytosol | - | WP_000177906.1 or ECDH1ME8569_RS01775 | -
Sialidase, Cytosol (Neu2) | N-acetylneuraminosyl-D-galactosyl-N-acetyl-D-galactosaminyl-(N-acetylneuraminosyl)-D-galactosyl-D-glucosylceramide dianion + H2O → N-acetylneuraminate + ganglioside GM1 | cytosol | - | WP_000871504.1 | -
Serine C-Palmitoyltransferase | H+ + Palmitoyl-CoA (n-C16:0CoA) + L-serine → (2S)-1-hydroxy-3-oxooctadecan-2-aminium + CO2 + CoA | cytosol | 2.3.1.50 | WP_000184811.1 | -
Sphingomyelin Synthase (Homo Sapiens) | N-acylsphingosine + Phosphatidylcholine → diglyceride + sphingomyelin betaine | cytosol | - | WP_000461657.1 | -
S-Adenosyl-L-Methionine:Methylethanolamine Phosphate N-Methyltransferase | N-methylethanolaminium phosphate(1-) + S-Adenosyl-L-methionine ⇌ Phosphodimethylethanolamine + S-Adenosyl-L-homocysteine + 2 H+ | cytosol | 2.1.1.103 | WP_000138997.1 | -
S-Adenosyl-L-Methionine:Phosphodimethylethanolamine N-Methyltransferase | Phosphodimethylethanolamine + S-Adenosyl-L-methionine ⇌ S-Adenosyl-L-homocysteine + choline phosphate(1-) | cytosol | 2.1.1.103 | WP_000138997.1 | -

Genes: WP_000871504.1, ECDH1ME8569_RS01775, WP_000177906.1, WP_000184811.1, WP_000461657.1, WP_000138997.1